ethylbenzene degradation (anaerobic) in an organism or community that the file does not name
Subsystem of filtered-Reactions.tbl (DriesClose/Validation-PaRMMoSaHN), a genome-scale metabolic model of an organism or community that the file does not name. It holds 19 reactions and 2 genes.

- CoA + 3-Oxoadipyl-CoA -> Acetyl-CoA + Succinyl-CoA in the cytosol. Succinyl-CoA:acetyl-CoA C-acyltransferase (EC 2.3.1.9, 2.3.1.16), encoded by KDHFCO_04870 or KDHFCO_10185.
- Acetyl-CoA + Propionyl-CoA <-> CoA + 2-Methylacetoacetyl-CoA in the cytosol. acetyl-CoA:propanoyl-CoA 2-C-acetyltransferase (EC 2.3.1.9, 2.3.1.16), encoded by KDHFCO_04870 or KDHFCO_10185.
- Acetyl-CoA + Butyryl-CoA <-> CoA + 3-Oxohexanoyl-CoA in the cytosol. butanoyl-CoA:acetyl-CoA C-butanoyltransferase (EC 2.3.1.9, 2.3.1.16), encoded by KDHFCO_04870 or KDHFCO_10185.
- Acetyl-CoA + Octanoyl-CoA <-> CoA + 3-Oxodecanoyl-CoA in the cytosol. Octanoyl-CoA:acetyl-CoA C-acyltransferase (EC 2.3.1.9, 2.3.1.16), encoded by KDHFCO_04870 or KDHFCO_10185.
- Acetyl-CoA + Myristoyl-CoA <-> CoA + 3-Oxopalmitoyl-CoA in the cytosol. myristoyl-CoA:acetylCoA C-myristoyltransferase (EC 2.3.1.9, 2.3.1.16), encoded by KDHFCO_04870 or KDHFCO_10185.
- Acetyl-CoA + Decanoyl-CoA <-> CoA + 3-Oxododecanoyl-CoA in the cytosol. Decanoyl-CoA:acetyl-CoA C-acyltransferase (EC 2.3.1.9, 2.3.1.16), encoded by KDHFCO_04870 or KDHFCO_10185.
- Acetyl-CoA + Hexanoyl-CoA <-> CoA + 3-Oxooctanoyl-CoA in the cytosol. Hexanoyl-CoA:acetyl-CoA C-acyltransferase (EC 2.3.1.9, 2.3.1.16), encoded by KDHFCO_04870 or KDHFCO_10185.
- CoA + Benzoyl acetyl-CoA <-> H+ + Acetyl-CoA + Benzoyl-CoA in the cytosol. rxn03796 (EC 2.3.1.9, 2.3.1.16), encoded by KDHFCO_04870 or KDHFCO_10185.
- Acetyl-CoA + Acyl-CoA <-> CoA + 3-Oxoacyl-CoA in the cytosol. Acyl-CoA:acetyl-CoA C-acyltransferase (EC 2.3.1.9, 2.3.1.16), encoded by KDHFCO_04870 or KDHFCO_10185.
- Acetyl-CoA + Lauroyl-CoA <-> CoA + 3-Oxotetradecanoyl-CoA in the cytosol. Lauroyl-CoA:acetyl-CoA C-acyltransferase (EC 2.3.1.9, 2.3.1.16), encoded by KDHFCO_04870 or KDHFCO_10185.
- Acetyl-CoA + OPC6-CoA <-> CoA + 3-Oxo-OPC8-CoA in the cytosol. rxn07681 (EC 2.3.1.9, 2.3.1.16), encoded by KDHFCO_04870 or KDHFCO_10185.
- Acetyl-CoA + OPC4-CoA <-> CoA + 3-Oxo-OPC6-CoA in the cytosol. rxn07685 (EC 2.3.1.9, 2.3.1.16), encoded by KDHFCO_04870 or KDHFCO_10185.
- Acetyl-CoA + (+)-7-Isojasmonic acid CoA <-> CoA + 3-Oxo-OPC4-CoA in the cytosol. rxn07689 (EC 2.3.1.9, 2.3.1.16), encoded by KDHFCO_04870 or KDHFCO_10185.
- Acetyl-CoA + (4Z,7Z,10Z,13Z,16Z,19Z)-Docosahexaenoyl-CoA <-> CoA + (6Z,9Z,12Z,15Z,18Z,21Z)-3-Oxotetracosahexa-6,9,12,15,18,21-enoyl-CoA in the cytosol. rxn07727 (EC 2.3.1.9, 2.3.1.16), encoded by KDHFCO_04870 or KDHFCO_10185.
- Acetyl-CoA + (4Z,7Z,10Z,13Z,16Z)-Docosapentaenoyl-CoA <-> CoA + (6Z,9Z,12Z,15Z,18Z)-3-Oxotetracosapenta-6,9,12,15,18-enoyl-CoA in the cytosol. rxn07743 (EC 2.3.1.9, 2.3.1.16), encoded by KDHFCO_04870 or KDHFCO_10185.
- CoA + 7-Methyl-3-oxo-6-octenoyl-CoA <-> Acetyl-CoA + 5-Methylhex-4-enoyl-CoA in the cytosol. 7-methyl-3-oxo-6-octenoyl-CoA:acetyl-CoA C-acyltransferase (EC 2.3.1.9, 2.3.1.16), encoded by KDHFCO_04870 or KDHFCO_10185.
- CoA + 5-Methyl-3-oxo-4-hexenoyl-CoA <-> H+ + Acetyl-CoA + Dimethylacryloyl-CoA in the cytosol. 3-methylcrotonyl-CoA:acetyl-CoA C-acyltransferase (EC 2.3.1.9, 2.3.1.16), encoded by KDHFCO_04870 or KDHFCO_10185.
- CoA + 3alpha,7alpha-Dihydroxy-5beta-24-oxocholestanoyl-CoA -> Propionyl-CoA + Chenodeoxyglycocholoyl-CoA in the cytosol. acetyl-CoA C-acyltransferase, putative / 3-ketoacyl-CoA thiolase, putative (EC 2.3.1.9, 2.3.1.16), encoded by KDHFCO_04870 or KDHFCO_10185.
- CoA + 3-Oxostearoyl-CoA -> H+ + Acetyl-CoA + Palmitoyl-CoA in the cytosol. 3-ketoacyl-CoA thiolase (EC 2.3.1.9, 2.3.1.16), encoded by KDHFCO_04870 or KDHFCO_10185.